Cardiolipin Biosynthesis CL(18:1(9Z)/18:3(9Z,12Z,15Z)/20:1(11Z)/20:4(8Z,11Z,14Z,17Z)) (SMP0099480, PW100503)

Organism: Drosophila melanogaster
Category: Metabolic

Description
Cardiolipin (CL) is an important component of the inner mitochondrial membrane where it constitutes about 20% of the total lipid composition. It is essential for the optimal function of numerous enzymes that are involved in mitochondrial energy metabolism (Wikipedia). Cardiolipin biosynthesis occurs mainly in the mitochondria, but there also exists an alternative synthesis route for CDP-diacylglycerol that takes place in the endoplasmic reticulum. This second route may supplement this pathway. All membrane-localized enzymes are coloured dark green in the image. First, dihydroxyacetone phosphate (or glycerone phosphate) from glycolysis is used by the cytosolic enzyme glycerol-3-phosphate dehydrogenase [NAD(+)] to synthesize sn-glycerol 3-phosphate. Second, the mitochondrial outer membrane enzyme glycerol-3-phosphate acyltransferase esterifies an acyl-group to the sn-1 position of sn-glycerol 3-phosphate to form 1-acyl-sn-glycerol 3-phosphate (lysophosphatidic acid or LPA). Third, the enzyme 1-acyl-sn-glycerol-3-phosphate acyltransferase converts LPA into phosphatidic acid (PA or 1,2-diacyl-sn-glycerol 3-phosphate) by esterifying an acyl-group to the sn-2 position of the glycerol backbone. PA is then transferred to the inner mitochondrial membrane to continue cardiolipin synthesis. Fourth, magnesium-dependent phosphatidate cytidylyltransferase catalyzes the conversion of PA into CDP-diacylglycerol. Fifth, CDP-diacylglycerol--glycerol-3-phosphate 3-phosphatidyltransferase synthesizes phosphatidylglycerophosphate (PGP). Sixth, phosphatidylglycerophosphatase and protein-tyrosine phosphatase dephosphorylates PGP to form phosphatidylglycerol (PG). Last, cardiolipin synthase catalyzes the synthesis of cardiolipin by transferring a phosphatidyl group from a second CDP-diacylglycerol to PG. It requires a divalent metal cation cofactor.

Proteins
Phosphatidate cytidylyltransferase (CdsA-RA, B6IDT4); BcDNA.GH07066 (mino, Q9Y137); 1-acyl-sn-glycerol-3-phosphate acyltransferase (Agpat1, Q9VYJ4); Glycerol-3-phosphate dehydrogenase [NAD(+)], cytoplasmic (Gpdh, Q9VML0); CDP-diacylglycerol--glycerol-3-phosphate 3-phosphatidyltransferase (PL D, Q9VE36); Phosphatidylglycerophosphatase and protein-tyrosine phosphatase 1 (PTPMT1, Q9VCI6); Probable cardiolipin synthase (CMP-forming) (CLS, Q9VBN4)

Metabolites
CDP-DG(18:1(9Z)/18:3(9Z,12Z,15Z)); CDP-DG(20:1(11Z)/20:4(8Z,11Z,14Z,17Z)); CL(18:1(9Z)/18:3(9Z,12Z,15Z)/20:1(11Z)/20:4(8Z,11Z,14Z,17Z)); Coenzyme A; Cytidine monophosphate; Cytidine triphosphate; Dihydroxyacetone phosphate; Glycerol 3-phosphate; Hydrogen Ion; LPA(18:1(9Z)/0:0); NAD; NADH; Oleoyl-CoA; PA(18:1(9Z)/18:3(9Z,12Z,15Z)); PG(18:1(9Z)/18:3(9Z,12Z,15Z)); PGP(18:1(9Z)/18:3(9Z,12Z,15Z)); Phosphate; Pyrophosphate; Water; alpha-Linolenoyl-CoA

Steps
1. NADH + Dihydroxyacetone phosphate + Hydrogen Ion => NAD + Glycerol 3-phosphate; catalysed by Glycerol-3-phosphate dehydrogenase [NAD(+)], cytoplasmic (Gpdh)
2. Oleoyl-CoA + Glycerol 3-phosphate => Coenzyme A + LPA(18:1(9Z)/0:0); catalysed by BcDNA.GH07066 (mino)
3. LPA(18:1(9Z)/0:0) + alpha-Linolenoyl-CoA => Coenzyme A + PA(18:1(9Z)/18:3(9Z,12Z,15Z)); catalysed by 1-acyl-sn-glycerol-3-phosphate acyltransferase (Agpat1)
4. Transport: PA(18:1(9Z)/18:3(9Z,12Z,15Z)) [Mitochondrial Outer Membrane] => PA(18:1(9Z)/18:3(9Z,12Z,15Z)) [Mitochondrial Inner Membrane]
5. Cytidine triphosphate + PA(18:1(9Z)/18:3(9Z,12Z,15Z)) => CDP-DG(18:1(9Z)/18:3(9Z,12Z,15Z)) + Pyrophosphate; catalysed by Phosphatidate cytidylyltransferase (CdsA-RA); EC 2.7.7.41
6. CDP-DG(18:1(9Z)/18:3(9Z,12Z,15Z)) + Glycerol 3-phosphate => Cytidine monophosphate + PGP(18:1(9Z)/18:3(9Z,12Z,15Z)); catalysed by CDP-diacylglycerol--glycerol-3-phosphate 3-phosphatidyltransferase (PL D); EC 2.7.8.5
7. Water + PGP(18:1(9Z)/18:3(9Z,12Z,15Z)) => PG(18:1(9Z)/18:3(9Z,12Z,15Z)) + Phosphate; catalysed by Phosphatidylglycerophosphatase and protein-tyrosine phosphatase 1 (PTPMT1)
8. PG(18:1(9Z)/18:3(9Z,12Z,15Z)) + CDP-DG(20:1(11Z)/20:4(8Z,11Z,14Z,17Z)) => Cytidine monophosphate + CL(18:1(9Z)/18:3(9Z,12Z,15Z)/20:1(11Z)/20:4(8Z,11Z,14Z,17Z)); catalysed by Probable cardiolipin synthase (CMP-forming) (CLS)

Linked pathways
Glycolysis via Dihydroxyacetone phosphate